Clostridium difficile 630 (csbl/Jenior_CdifficileGENRE_2021): Riboflavin metabolism
Organism: Clostridioides difficile 630
10 reactions and 5 genes.
The model file names no subsystems; reactions are grouped by the subsystem or pathway that their identifiers have in BiGG, VMH, KEGG or MetaCyc, so a group may be only a fragment of its pathway.

- D-Ribulose5-phosphate → Formate + H+ + 3-4-dihydroxy-2-butanone4-phosphate in the cytosol. D-ribulose 5-phosphate formate-lyase (L-3,4-dihydroxybutan-2-one 4-phosphate-forming) (EC 4.1.99.12), encoded by 272563.8.peg.1776 and 272563.8.peg.1776.
- 4--1-D-Ribitylamino-5-aminouracil + 3-4-dihydroxy-2-butanone4-phosphate ⇌ 2 H2O + Phosphate + H+ + 6-7-Dimethyl-8--1-D-ribityllumazine in the cytosol. 5-amino-6-(D-ribitylamino)uracil butanedionetransferase (EC 2.5.1.78), encoded by 272563.8.peg.1775.
- H+ + 2 6-7-Dimethyl-8--1-D-ribityllumazine → Riboflavin + 4--1-D-Ribitylamino-5-aminouracil in the cytosol. 6,7-Dimethyl-8-(1-D-ribityl)lumazine:6,7-dimethyl-8-(1-D-ribityl)lumazine 2,3-butanediyltransferase (EC 2.5.1.9), encoded by 272563.8.peg.1777.
- ATP + Riboflavin → ADP + FMN + H+ in the cytosol. ATP:riboflavin 5'-phosphotransferase (EC 2.7.1.26), encoded by 272563.8.peg.1382 and 272563.8.peg.1382.
- ATP + FMN → PPi + FAD in the cytosol. ATP:FMN adenylyltransferase (EC 2.7.7.2), encoded by 272563.8.peg.1382 and 272563.8.peg.1382.
- ATP + FMN → PPi + FAD in the cytosol. FAD synthetase (EC 2.7.7.2), encoded by 272563.8.peg.1382 and 272563.8.peg.1382.
- 3 H2O + GTP → PPi + Formate + 3 H+ + 2,5-Diamino-6-(5'-phosphoribosylamino)-4-pyrimidineone in the cytosol. GTP 7,8-8,9-dihydrolase (diphosphate-forming) (EC 3.5.4.25), encoded by 272563.8.peg.1776.
- H2O + H+ + 2,5-Diamino-6-(5'-phosphoribosylamino)-4-pyrimidineone → NH3 + 5-Amino-6--5-phosphoribosylaminouracil in the cytosol. 2,5-Diamino-6-hydroxy-4-(5-phosphoribosylamino)-pyrimidine 2-aminohydrolase (EC 3.5.4.26), no gene assigned.
- NADP + 5-Amino-6--5-phosphoribitylaminouracil ⇌ NADPH + H+ + 5-Amino-6--5-phosphoribosylaminouracil in the cytosol. 5-amino-6-(5-phosphoribitylamino)uracil:NADP+ 1'-oxidoreductase (EC 1.1.1.193), encoded by 272563.8.peg.1778 or 272563.8.peg.1778.
- H2O + 5-Amino-6--5-phosphoribitylaminouracil → Phosphate + 4--1-D-Ribitylamino-5-aminouracil in the cytosol. 5-amino-6-(5-phosphoribitylamino)uracil phosphatase (EC 3.1.3.-, 3.1.3.104), no gene assigned.

Genes: 272563.8.peg.1776, 272563.8.peg.1382, 272563.8.peg.1775, 272563.8.peg.1777, 272563.8.peg.1778